1-Acyl-sn-glycero-3-phosphoethanolamine (N-C18:0) metabolism (SMP0701110)

Organism: Acidaminococcus intestini
Category: Metabolite Pathway / Metabolic
Propagated by homology from SMP0653491

Description:
The metabolism of 1-Acyl-sn-glycero-3-phosphoethanolamine compounds represents a tightly coordinated sequence of biosynthetic and degradative processes that connect lipid metabolism with central carbon pathways such as glycolysis. The pathway typically begins with the formation of glycerol 3-phosphate, generated through the NADPH-dependent reduction of dihydroxyacetone phosphate (DHAP) by glycerol-3-phosphate dehydrogenase, linking the lipid pathway to glycolytic intermediates. This glycerol 3-phosphate then serves as a foundational scaffold for phospholipid biosynthesis. In the first acylation step, glycerol-3-phosphate acyltransferase transfers an acyl group from a corresponding acyl-CoA (such as lauroyl-, myristoyl-, or palmitoyl-CoA) to the sn-1 position, producing a lysophosphatidic acid (LysoPA) species. A second acyl chain, typically unsaturated, is added at the sn-2 position by 1-acylglycerol-3-phosphate O-acyltransferase, forming a fully acylated phosphatidic acid (PA). This PA is then activated by CDP-diglyceride synthetase using cytidine triphosphate (CTP) to yield CDP-diacylglycerol (CDP-DG), a key intermediate in the biosynthesis of phospholipids. Through the action of phosphatidylserine synthase, L-serine is incorporated to form phosphatidylserine (PS), which is subsequently decarboxylated by phosphatidylserine decarboxylase to produce phosphatidylethanolamine (PE). This PE can then undergo N-acylation of its ethanolamine headgroup, catalyzed by phospholipase A1, which transfers an additional acyl group (often saturated) from an acyl-CoA to form 1-Acyl-sn-glycero-3-phosphoethanolamine (N-acyl-PE). At this point, the N-acyl-PE molecule may function as a membrane-associated signaling or structural lipid. However, it can also be routed back into central metabolism. Glycerophosphoryl diester phosphodiesterase hydrolyzes the compound to yield 1-acyl-sn-glycerol 3-phosphate, ethanolamine, and a proton. The liberated ethanolamine is further catabolized by ethanolamine ammonia-lyase, which converts it into acetaldehyde and ammonia. Acetaldehyde is then oxidized by acetaldehyde dehydrogenase in the presence of NAD⁺ and Coenzyme A to form acetyl-CoA, a core metabolic intermediate that feeds directly into the TCA cycle or glycolysis via the acetyl-CoA.